Smeli (Unsaif/metabolic_modelling_advancements): Nucleotides
Organism: Sinorhizobium meliloti 1021
4 reactions and 3 genes.
The model file names no subsystems; reactions are grouped by the subsystem or pathway that their identifiers have in BiGG, VMH, KEGG or MetaCyc, so a group may be only a fragment of its pathway.

- DAMP + DATP <=> 2 DADP in the cytosol. Adenylate kinase (d form), encoded by NP_385483.2.
- CMP + CTP <=> 2 CDP in the cytosol. Adenylate kinase, encoded by NP_385483.2.
- CTP + DCMP <=> CDP + DCDP in the cytosol. Adenylate kinase, encoded by NP_385483.2.
- ATP + H+ + Sulfate => Adenosine 5'-phosphosulfate + Diphosphate in the cytosol. Sulfate adenylyltransferase (EC 2.7.7.4), encoded by NP_385049.1 and NP_437268.1.

Genes: NP_385483.2, NP_385049.1, NP_437268.1